One subsystem of SGB_006 (petemeng/metagenomics-best-practices), a genome-scale metabolic model of an organism or community that the file does not name: 9 reactions and 5 genes.

1. 4-hydroxybenzaldehyde:NAD+ oxidoreductase, EC 1.2.1.28
   H2O + NAD + p-Hydroxybenzaldehyde ⇌ 2 H+ + NADH + 4-Hydroxybenzoate  (cytosol)
   Genes: SGB_006__k141_28413_9

2. Benzaldehyde:NAD+ oxidoreductase, EC 1.2.1.29
   H2O + NAD + Benzaldehyde ⇌ 2 H+ + NADH + Benzoate  (cytosol)
   Genes: SGB_006__k141_28413_9 or SGB_006__k141_51712_1

3. Phenylethylalcohol:NAD+ oxidoreductase, EC 1.1.1.1
   NAD + 2-phenylethanol ⇌ H+ + NADH + alpha-Tolualdehyde  (cytosol)
   Genes: SGB_006__k141_11288_1 or SGB_006__k141_39141_3 or SGB_006__k141_8422_6

4. 4-Hydroxyphenylethanol:NAD+ oxidoreductase, EC 1.1.1.1
   NAD + Tyrosol ⇌ H+ + NADH + 4-Hydroxyphenylacetaldehyde  (cytosol)
   Genes: SGB_006__k141_11288_1 or SGB_006__k141_39141_3 or SGB_006__k141_8422_6

5. p-Methylbenzaldehyde:NADP+ oxidoreductase, EC 1.2.1.7
   H2O + NADP + p-Tolualdehyde ⇌ 2 H+ + NADPH + Toluate  (cytosol)
   Genes: SGB_006__k141_28413_9

6. rxn03934, EC 1.2.1.7
   H2O + NADP + o-Tolualdehyde ⇌ 2 H+ + NADPH + o-Toluate  (cytosol)
   Genes: SGB_006__k141_28413_9

7. rxn03935, EC 1.2.1.7
   H2O + NADP + m-Tolualdehyde ⇌ 2 H+ + NADPH + m-toluate  (cytosol)
   Genes: SGB_006__k141_28413_9

8. Benzaldehyde dehydrogenase, EC 1.2.1.7
   H2O + NAD + m-Tolualdehyde ⇌ 2 H+ + NADH + m-toluate  (cytosol)
   Genes: SGB_006__k141_28413_9

9. 3-hydroxybenzaldehyde:NAD+ oxidoreductase, EC 1.2.1.28
   H2O + NAD + 3-Hydroxybenzaldehyde ⇌ 2 H+ + NADH + 3-Hydroxybenzoate  (cytosol)
   Genes: SGB_006__k141_28413_9

Genes: SGB_006__k141_28413_9, SGB_006__k141_51712_1, SGB_006__k141_11288_1, SGB_006__k141_39141_3, SGB_006__k141_8422_6

Subsystem: 1,3-dimethylbenzene degradation to 3-methylbenzoate